Nucleotide salvage pathway in Streptococcus agalactiae GB00013
Subsystem of AGORA2 Streptococcus agalactiae GB00013, a genome-scale metabolic model of Streptococcus agalactiae GB00013, version 2.01. It holds 4 reactions and 8 genes.

reaction | equation | compartment | EC | gene rule | PMID
Adenine Phosphoribosyltransferase | Adenine + 5-Phospho-alpha-D-ribose 1-diphosphate → AMP + Diphosphate | cytosol | 2.4.2.7, 2.4.2.8 | SAG0303_RS113750 or QOR44_RS06015 | -
Guanine Phosphoribosyltransferase | Guanine + 5-Phospho-alpha-D-ribose 1-diphosphate → GMP + Diphosphate | cytosol | 2.4.2.22, 2.4.2.7, 2.4.2.8 | hpt or SAG0303_RS116425 | -
Hypoxanthine Phosphoribosyltransferase (Hypoxanthine) | Hypoxanthine + 5-Phospho-alpha-D-ribose 1-diphosphate → IMP + Diphosphate | cytosol | 2.4.2.8 | SAG0303_RS116425 or hpt | -
uracil phosphoribosyltransferase | 5-Phospho-alpha-D-ribose 1-diphosphate + uracil → Diphosphate + UMP | cytosol | 2.4.2.9 | (SAG0303_RS112300 or QOR44_RS02145 or SAG0303_RS113280 or upp) and SAG0303_RS113280 | -

Genes: SAG0303_RS113750, QOR44_RS06015, hpt, SAG0303_RS116425, SAG0303_RS112300, QOR44_RS02145, SAG0303_RS113280, upp